# De Novo Triacylglycerol Biosynthesis TG(22:0/20:4(8Z,11Z,14Z,17Z)/22:6(4Z,7Z,10Z,13Z,16Z,19Z)) (PW136037)

Organism: Mus musculus
Category: Metabolic
Propagated by homology from PW020880

## Summary
A triglyceride (TG, triacylglycerol, TAG, or triacylglyceride) is an ester derived from glycerol and three fatty acids. Triglycerides are the main constituents of body fat in humans and other animals, as well as vegetable fat. They are also present in the blood to enable the bidirectional transference of adipose fat and blood glucose from the liver, and are a major component of human skin oils. (Wikipedia) De novo biosynthesis of triglycerides is also known as the phosphatidic acid pathway, and it is mainly associated with the liver and adipose tissue. All membrane-localized enzymes are coloured dark green in the image. First, dihydroxyacetone phosphate (or glycerone phosphate) from glycolysis is used by the cytosolic enzyme glycerol-3-phosphate dehydrogenase [NAD(+)] to synthesize sn-glycerol 3-phosphate. Second, the mitochondrial outer membrane enzyme glycerol-3-phosphate acyltransferase esterifies an acyl-group to the sn-1 position of sn-glycerol 3-phosphate to form 1-acyl-sn-glycerol 3-phosphate (lysophosphatidic acid or LPA). The next three steps are localized to the endoplasmic reticulum membrane. The enzyme 1-acyl-sn-glycerol-3-phosphate acyltransferase converts LPA into phosphatidic acid (1,2-diacyl-sn-glycerol 3-phosphate) by esterifying an acyl-group to the sn-2 position of the glycerol backbone. Next, magnesium-dependent phosphatidate phosphatase catalyzes the conversion of phosphatidic acid into diacylglycerol. Last, the enzyme diacylglycerol O-acyltransferase synthesizes triacylglycerol from diacylglycerol and a fatty acyl-CoA.

## Proteins
Glycerol-3-phosphate dehydrogenase [NAD(+)], cytoplasmic (Gpd1, P13707)

## Metabolites
Coenzyme A; DG(22:0/20:4(8Z,11Z,14Z,17Z)/0:0); Dihydroxyacetone phosphate; Docosahexaenoyl-CoA; Docosanoyl-CoA; Eicosatetraenoyl-CoA; Glycerol 3-phosphate; Hydrogen Ion; LysoPA(22:0/0:0); NAD; NADH; PA(22:0/20:4(8Z,11Z,14Z,17Z)); Phosphate; TG(22:0/20:4(8Z,11Z,14Z,17Z)/22:6(4Z,7Z,10Z,13Z,16Z,19Z)); Water

## Reactions among these elements
1. Dihydroxyacetone phosphate + NADH => Glycerol 3-phosphate + NAD; catalyst: Glycerol-3-phosphate dehydrogenase [NAD(+)], cytoplasmic (Gpd1)
2. Docosanoyl-CoA + Glycerol 3-phosphate => Coenzyme A + LysoPA(22:0/0:0); catalyst: Glycerol-3-phosphate acyltransferase (Gpam)
3. LysoPA(22:0/0:0) + Eicosatetraenoyl-CoA => Coenzyme A + PA(22:0/20:4(8Z,11Z,14Z,17Z)); catalyst: 1-Acyl-sn-glycerol-3-phosphate acyltransferase
4. PA(22:0/20:4(8Z,11Z,14Z,17Z)) + Water => DG(22:0/20:4(8Z,11Z,14Z,17Z)/0:0) + Phosphate; catalyst: Phosphatidate phosphatase
5. DG(22:0/20:4(8Z,11Z,14Z,17Z)/0:0) + Docosahexaenoyl-CoA => TG(22:0/20:4(8Z,11Z,14Z,17Z)/22:6(4Z,7Z,10Z,13Z,16Z,19Z)) + Coenzyme A; catalyst: Diacylglycerol O-acyltransferase